Vitamin B6 metabolism in Streptococcus pyogenes serotype M4 (strain MGAS10750)
Subsystem of Path2Models BMID000000140608, a genome-scale metabolic model of Streptococcus pyogenes serotype M4 (strain MGAS10750). It holds 8 reactions and 3 genes.
The model assigns no subsystems; reactions are grouped by the KEGG pathway of their KEGG reaction, so a group may be only a fragment of its pathway. Arrows are two-way because the pipeline did not curate directions.

1. ATP:pyridoxal 5'-phosphotransferase, EC 2.7.1.35
   H(+) + pyridoxamine 5'-phosphate(1-) + ADP <=> ATP + pyridoxaminium(1+)  (intracellular)
   Genes: MGAS10750_Spy1072 or MGAS10750_Spy1671 or MetaCyc_GI3S_1127_MONOMER

2. pyridoxamine-5'-phosphate phosphohydrolase, EC 3.1.3.74
   H2O + pyridoxamine 5'-phosphate(1-) <=> pyridoxaminium(1+) + phosphate  (intracellular)
   Genes: MGAS10750_Spy1072 or MGAS10750_Spy1671

3. ATP:pyridoxine 5'-phosphotransferase, EC 2.7.1.-, 2.7.1.35
   H(+) + pyridoxine 5'-phosphate(2-) + ADP <=> ATP + pyridoxine  (intracellular)
   Genes: MGAS10750_Spy1072 or MGAS10750_Spy1671

4. pyridoxine-5'-phosphate phosphohydrolase, EC 3.1.3.74
   H2O + pyridoxine 5'-phosphate(2-) <=> pyridoxine + phosphate  (intracellular)
   Genes: MGAS10750_Spy1072 or MGAS10750_Spy1671

5. Pyridoxamine-5'-phosphate:oxygen oxidoreductase (deaminating), EC 1.4.3.5
   H2O + pyridoxamine 5'-phosphate(1-) + dioxygen <=> NH4(+) + pyridoxal 5'-phosphate + hydrogen peroxide  (intracellular)

6. ATP:pyridoxal 5'-phosphotransferase, EC 2.7.1.35
   H(+) + pyridoxal 5'-phosphate + ADP <=> ATP + pyridoxal  (intracellular)
   Genes: MGAS10750_Spy1072 or MGAS10750_Spy1671

7. pyridoxal-5'-phosphate phosphohydrolase, EC 3.1.3.74
   pyridoxal + phosphate <=> pyridoxal 5'-phosphate + H2O  (intracellular)
   Genes: MGAS10750_Spy1072 or MGAS10750_Spy1671

8. Pyridoxine 5-phosphate:oxygen oxidoreductase, EC 1.4.3.5
   dioxygen + pyridoxine 5'-phosphate(2-) <=> pyridoxal 5'-phosphate + hydrogen peroxide  (intracellular)

Genes: MGAS10750_Spy1072, MGAS10750_Spy1671, MetaCyc_GI3S_1127_MONOMER